Pathway: Biosynthesis of secondary metabolites - Escherichia coli O157:H7 EC4115 (EHEC) (part 2 of 3)
KEGG pathway ecf01110
Organism: Escherichia coli O157:H7 EC4115 (EHEC) (Prokaryotes > Bacteria > Enterobacteria > Escherichia)
Projected from a reference pathway through KEGG orthologs, so not all of it need apply to this organism.

## Threonine biosynthesis, aspartate => homoserine => threonine (module M00018, complete in this genome)
(5) O-Phospho-L-homoserine <=> L-Threonine. O-Phospho-L-homoserine + H2O <=> L-Threonine + Orthophosphate (R01466, EC 4.2.3.1). Catalysed by threonine synthase: thrC (ECH74115_0005).

## Pantothenate biosynthesis, valine/L-aspartate => pantothenate (module M00119, complete in this genome)
(1) L-Valine <=> 3-Methyl-2-oxobutanoic acid. Reaction R01214 (ilvE), as in step 5 of module M00019.
(2) 3-Methyl-2-oxobutanoic acid <=> 2-Dehydropantoate. 5,10-Methylenetetrahydrofolate + 3-Methyl-2-oxobutanoic acid + H2O <=> Tetrahydrofolate + 2-Dehydropantoate (R01226, EC 2.1.2.11). Catalysed by 3-methyl-2-oxobutanoate hydroxymethyltransferase: panB (ECH74115_0143).
(3) 2-Dehydropantoate <=> (R)-Pantoate. (R)-Pantoate + NADP+ <=> 2-Dehydropantoate + NADPH + H+ (R02472, EC 1.1.1.169). Catalysed by 2-dehydropantoate 2-reductase: panE (ECH74115_0509).
(4) New starting compound: L-Aspartate <=> beta-Alanine. L-Aspartate <=> beta-Alanine + CO2 (R00489, EC 4.1.1.11, 4.1.1.15). Catalysed by aspartate 1-decarboxylase: panD (ECH74115_0139); glutamate decarboxylase: gadA (ECH74115_2106), gadB (ECH74115_4879).
(5) (R)-Pantoate + beta-Alanine <=> Pantothenate. ATP + (R)-Pantoate + beta-Alanine <=> AMP + Diphosphate + Pantothenate (R02473, EC 6.3.2.1). Catalysed by pantoate--beta-alanine ligase: panC (ECH74115_0142).

## Leucine biosynthesis, 2-oxoisovalerate => 2-oxoisocaproate (module M00432, complete in this genome)
(1) 3-Methyl-2-oxobutanoic acid + Acetyl-CoA <=> alpha-Isopropylmalate. alpha-Isopropylmalate + CoA <=> Acetyl-CoA + 3-Methyl-2-oxobutanoic acid + H2O (R01213, EC 2.3.3.13). Catalysed by 2-isopropylmalate synthase: leuA (ECH74115_0081).
(2) alpha-Isopropylmalate <=> (2R,3S)-3-Isopropylmalate. alpha-Isopropylmalate <=> 2-Isopropylmaleate + H2O (R03968, EC 4.2.1.33). Catalysed by 3-isopropylmalate/(R)-2-methylmalate dehydratase large subunit: leuC (ECH74115_0079); 3-isopropylmalate/(R)-2-methylmalate dehydratase small subunit: leuD (ECH74115_0078). Then: (2R,3S)-3-Isopropylmalate <=> 2-Isopropylmaleate + H2O (R04001, EC 4.2.1.33). Catalysed by 3-isopropylmalate/(R)-2-methylmalate dehydratase large subunit: leuC; 3-isopropylmalate/(R)-2-methylmalate dehydratase small subunit: leuD.
(3) (2R,3S)-3-Isopropylmalate => 4-Methyl-2-oxopentanoate. (2R,3S)-3-Isopropylmalate + NAD+ <=> (2S)-2-Isopropyl-3-oxosuccinate + NADH + H+ (R04426, EC 1.1.1.85). Catalysed by 3-isopropylmalate dehydrogenase: leuB (ECH74115_0080). Then: 4-Methyl-2-oxopentanoate + CO2 <=> (2S)-2-Isopropyl-3-oxosuccinate (R01652). Non-enzymatic.

## Phenylalanine biosynthesis, chorismate => phenylpyruvate => phenylalanine (module M00024, complete in this genome)
(1) Chorismate <=> Prephenate (R01715, EC 5.4.99.5). Catalysed by chorismate mutase / prephenate dehydratase: pheA (ECH74115_3838); chorismate mutase / prephenate dehydrogenase: tyrA (ECH74115_3839).
(2) Prephenate <=> Phenylpyruvate. Prephenate <=> Phenylpyruvate + H2O + CO2 (R01373, EC 4.2.1.51). Catalysed by chorismate mutase / prephenate dehydratase: pheA.
(3) Phenylpyruvate <=> L-Phenylalanine. L-Phenylalanine + 2-Oxoglutarate <=> Phenylpyruvate + L-Glutamate (R00694, EC 2.6.1.1, 2.6.1.57, 2.6.1.9). Catalysed by aspartate aminotransferase: aspC (ECH74115_1089); histidinol-phosphate aminotransferase: hisC; aromatic-amino-acid transaminase: tyrB (ECH74115_5556).

## Cysteine biosynthesis, serine => cysteine (module M00021, complete in this genome)
(1) L-Serine <=> O-Acetyl-L-serine. L-Serine + Acetyl-CoA <=> O-Acetyl-L-serine + CoA (R00586, EC 2.3.1.30). Catalysed by serine O-acetyltransferase: cysE (ECH74115_4980).
(2) O-Acetyl-L-serine + Hydrogen sulfide <=> L-Cysteine. O-Acetyl-L-serine + Hydrogen sulfide <=> L-Cysteine + Acetate (R00897, EC 2.5.1.47). Catalysed by cysteine synthase: cysK (ECH74115_3645).

## C10-C20 isoprenoid biosynthesis, bacteria (module M00364, complete in this genome)
(1) Dimethylallyl diphosphate + Isopentenyl diphosphate <=> Geranyl diphosphate. Dimethylallyl diphosphate + Isopentenyl diphosphate <=> Diphosphate + Geranyl diphosphate (R01658, EC 2.5.1.1). Catalysed by farnesyl diphosphate synthase: ispA (ECH74115_0504).
(2) Geranyl diphosphate + Isopentenyl diphosphate <=> trans,trans-Farnesyl diphosphate. Geranyl diphosphate + Isopentenyl diphosphate <=> Diphosphate + trans,trans-Farnesyl diphosphate (R02003, EC 2.5.1.10). Catalysed by farnesyl diphosphate synthase: ispA.
(3) trans,trans-Farnesyl diphosphate + Isopentenyl diphosphate <=> Geranylgeranyl diphosphate. Reaction R02061. No gene is listed for this step.

## Lysine biosynthesis, DAP aminotransferase pathway, aspartate => lysine (module M00527, partly present)
(1) L-Aspartate <=> 4-Phospho-L-aspartate. Reaction R00480 (lysC, thrA, metL), as in step 1 of module M00018.
(2) 4-Phospho-L-aspartate <=> L-Aspartate 4-semialdehyde. Reaction R02291 (asd), as in step 2 of module M00018.
(3) L-Aspartate 4-semialdehyde <=> (2S,4S)-4-Hydroxy-2,3,4,5-tetrahydrodipicolinate. L-Aspartate 4-semialdehyde + Pyruvate <=> (2S,4S)-4-Hydroxy-2,3,4,5-tetrahydrodipicolinate + H2O (R10147, EC 4.3.3.7). Catalysed by 4-hydroxy-tetrahydrodipicolinate synthase: dapA (ECH74115_3700).
(4) (2S,4S)-4-Hydroxy-2,3,4,5-tetrahydrodipicolinate <=> 2,3,4,5-Tetrahydrodipicolinate. 2,3,4,5-Tetrahydrodipicolinate + NAD+ + H2O <=> (2S,4S)-4-Hydroxy-2,3,4,5-tetrahydrodipicolinate + NADH + H+ (R04198, EC 1.17.1.8). Catalysed by 4-hydroxy-tetrahydrodipicolinate reductase: dapB (ECH74115_0033). Alternatively: 2,3,4,5-Tetrahydrodipicolinate + NADP+ + H2O <=> (2S,4S)-4-Hydroxy-2,3,4,5-tetrahydrodipicolinate + NADPH + H+ (R04199, EC 1.17.1.8). Catalysed by 4-hydroxy-tetrahydrodipicolinate reductase: dapB.
(5) 2,3,4,5-Tetrahydrodipicolinate <=> LL-2,6-Diaminoheptanedioate. Reaction R07613. No gene is listed for this step.
(6) LL-2,6-Diaminoheptanedioate <=> meso-2,6-Diaminoheptanedioate (R02735, EC 5.1.1.7). Catalysed by diaminopimelate epimerase: dapF (ECH74115_5248).
(7) meso-2,6-Diaminoheptanedioate <=> L-Lysine. meso-2,6-Diaminoheptanedioate <=> L-Lysine + CO2 (R00451, EC 4.1.1.20). Catalysed by diaminopimelate decarboxylase: lysA (ECH74115_4107).

## Ornithine-ammonia cycle (module M00978, partly present)
(1) Ammonia <=> L-Glutamine. ATP + L-Glutamate + Ammonia <=> ADP + Orthophosphate + L-Glutamine (R00253, EC 6.3.1.2). Catalysed by glutamine synthetase: glnA (ECH74115_5316).
(2) L-Glutamine <=> Carbamoyl phosphate. 2 ATP + L-Glutamine + HCO3- + H2O <=> 2 ADP + Orthophosphate + L-Glutamate + Carbamoyl phosphate (R00575, EC 6.3.5.5). Catalysed by carbamoyl-phosphate synthase large subunit: carB (ECH74115_0036); carbamoyl-phosphate synthase small subunit: carA (ECH74115_0035).
(3) Carbamoyl phosphate <=> L-Citrulline. Carbamoyl phosphate + L-Ornithine <=> Orthophosphate + L-Citrulline (R01398, EC 2.1.3.3). Catalysed by ornithine carbamoyltransferase: argF (ECH74115_5775).
(4) L-Citrulline <=> N-(L-Arginino)succinate. ATP + L-Citrulline + L-Aspartate <=> AMP + Diphosphate + N-(L-Arginino)succinate (R01954, EC 6.3.4.5). Catalysed by argininosuccinate synthase: argG (ECH74115_4494).
(5) N-(L-Arginino)succinate <=> L-Arginine. N-(L-Arginino)succinate <=> Fumarate + L-Arginine (R01086, EC 4.3.2.1). Catalysed by argininosuccinate lyase: argH (ECH74115_5420).
(6) L-Arginine <=> CO2 + Ammonia. Reaction R13308. No gene is listed for this step.

## Trehalose biosynthesis, D-glucose-1P => trehalose (module M00565, partly present)
(1) D-Glucose 1-phosphate <=> ADP-glucose. ATP + D-Glucose 1-phosphate <=> Diphosphate + ADP-glucose (R00948, EC 2.7.7.27). Catalysed by glucose-1-phosphate adenylyltransferase: glgC (ECH74115_4742).
(2) ADP-glucose <=> Amylose. ADP-glucose + Amylose <=> ADP + Amylose (R02421, EC 2.4.1.21). Catalysed by starch synthase: glgA (ECH74115_4741).
(3) Amylose <=> Starch (R02110, EC 2.4.1.18). Catalysed by 1,4-alpha-glucan branching enzyme: glgB (ECH74115_4744).
(4) Starch <=> Maltodextrin. Reaction R11261. No gene is listed for this step.
(5) Maltodextrin <=> 1-alpha-D-[(1->4)-alpha-D-Glucosyl](n-1)-alpha-D-glucopyranoside. Reaction R01824. No gene is listed for this step.
(6) 1-alpha-D-[(1->4)-alpha-D-Glucosyl](n-1)-alpha-D-glucopyranoside <=> alpha,alpha-Trehalose. Reaction R11256. No gene is listed for this step.

## dTDP-L-Rha biosynthesis, Glc-1P => dTDP-L-Rha (module M00793, partly present)
(1) D-Glucose 1-phosphate <=> dTDP-glucose. dTTP + D-Glucose 1-phosphate <=> Diphosphate + dTDP-glucose (R02328, EC 2.7.7.24). Catalysed by glucose-1-phosphate thymidylyltransferase: rfbA1 (ECH74115_5222).
(2) dTDP-glucose <=> dTDP-4-oxo-6-deoxy-D-glucose. dTDP-glucose <=> dTDP-4-oxo-6-deoxy-D-glucose + H2O (R06513, EC 4.2.1.46). Catalysed by dTDP-glucose 4,6-dehydratase: rfbB2 (ECH74115_5221).
(3) dTDP-4-oxo-6-deoxy-D-glucose <=> dTDP-4-dehydro-beta-L-rhamnose. Reaction R06514. No gene is listed for this step.
(4) dTDP-4-dehydro-beta-L-rhamnose <=> dTDP-L-rhamnose. Reaction R02777. No gene is listed for this step.

## Further reactions
3-Oxo-OPC8-CoA <=> OPC6-CoA. OPC6-CoA + Acetyl-CoA <=> CoA + 3-Oxo-OPC8-CoA (R07891, EC 2.3.1.16). Catalysed by acetyl-CoA acyltransferase: fadI (ECH74115_3485), fadA (ECH74115_5284).
3-Oxo-OPC6-CoA <=> OPC4-CoA. OPC4-CoA + Acetyl-CoA <=> CoA + 3-Oxo-OPC6-CoA (R07895, EC 2.3.1.16). Catalysed by acetyl-CoA acyltransferase: fadI, fadA.
3-Oxo-OPC4-CoA <=> (+)-7-Isojasmonic acid CoA. (+)-7-Isojasmonic acid CoA + Acetyl-CoA <=> CoA + 3-Oxo-OPC4-CoA (R07899, EC 2.3.1.16). Catalysed by acetyl-CoA acyltransferase: fadI, fadA.
Acetyl-CoA <=> Acetoacetyl-CoA. 2 Acetyl-CoA <=> CoA + Acetoacetyl-CoA (R00238, EC 2.3.1.16, 2.3.1.9). Catalysed by acetyl-CoA C-acetyltransferase: ECH74115_4113; acetyl-CoA acyltransferase: fadI, fadA.
trans-Anhydromevalonate 5-phosphate <=> Isopentenyl phosphate. trans-Anhydromevalonate 5-phosphate <=> Isopentenyl phosphate + CO2 (R12895, EC 4.1.1.126). Catalysed by flavin prenyltransferase: ubiX, kpdB.
2-Phosphoglycolate <=> Glycolate. 2-Phosphoglycolate + H2O <=> Glycolate + Orthophosphate (R01334, EC 3.1.3.18). Catalysed by phosphoglycolate phosphatase: gph (ECH74115_4689).
Hydrogen peroxide <=> Oxygen. 2 Hydrogen peroxide <=> Oxygen + 2 H2O (R00009, EC 1.11.1.6). Catalysed by catalase: katE (ECH74115_2450).
Glycine <=> L-Serine. 5,10-Methylenetetrahydrofolate + Glycine + H2O <=> Tetrahydrofolate + L-Serine (R00945, EC 2.1.2.1). Catalysed by glycine hydroxymethyltransferase: glyA (ECH74115_3784).
Hydroxypyruvate <=> D-Glycerate. D-Glycerate + NAD+ <=> Hydroxypyruvate + NADH + H+ (R01388, EC 1.1.1.81). Catalysed by glyoxylate/hydroxypyruvate/2-ketogluconate reductase: tkrA (ECH74115_4929); glyoxylate/hydroxypyruvate reductase: ECH74115_1411.
Hydroxypyruvate <=> D-Glycerate. D-Glycerate + NADP+ <=> Hydroxypyruvate + NADPH + H+ (R01392, EC 1.1.1.79, 1.1.1.81). Catalysed by glyoxylate/hydroxypyruvate/2-ketogluconate reductase: tkrA; glyoxylate/hydroxypyruvate reductase: ECH74115_1411.
Glycine <=> Ammonia. Glycine + Tetrahydrofolate + NAD+ <=> 5,10-Methylenetetrahydrofolate + Ammonia + CO2 + NADH + H+ (R01221, EC 1.4.1.27). Catalysed by glycine cleavage system P protein (glycine dehydrogenase): gcvP (ECH74115_4194); dihydrolipoyl dehydrogenase: lpdA (ECH74115_0123); glycine cleavage system T protein (aminomethyltransferase): gcvT (ECH74115_4196); glycine cleavage system H protein: gcvH (ECH74115_4195).
D-Fructose 6-phosphate <=> D-Mannose 6-phosphate. D-Mannose 6-phosphate <=> D-Fructose 6-phosphate (R00772, EC 5.3.1.8). Catalysed by mannose-6-phosphate isomerase: manA (ECH74115_2323).
D-Mannose 6-phosphate <=> D-Mannose 1-phosphate (R01818, EC 5.4.2.8). Catalysed by phosphomannomutase: ECH74115_2964, cpsG (ECH74115_2982).
D-Mannose 1-phosphate <=> GDP-mannose. GTP + D-Mannose 1-phosphate <=> Diphosphate + GDP-mannose (R00885, EC 2.7.7.13). Catalysed by mannose-1-phosphate guanylyltransferase: ECH74115_2965, cpsB (ECH74115_2984).
Anthraniloyl-CoA <=> 2-Methylquinolin-4-ol. Anthraniloyl-CoA + 2 Malonyl-CoA <=> 2-Methylquinolin-4-ol + 3 CO2 + 3 CoA (R12049, EC 2.3.1.-). Catalysed by acyl carrier protein: ECH74115_1286, acpP (ECH74115_1473), ECH74115_4800, ECH74115_4801.
Indoleglycerol phosphate <=> Indole. Indoleglycerol phosphate <=> Indole + D-Glyceraldehyde 3-phosphate (R02340, EC 4.2.1.20). Catalysed by tryptophan synthase alpha chain: trpA; tryptophan synthase beta chain: trpB.
L-Methionine <=> S-Adenosyl-L-methionine. Orthophosphate + Diphosphate + S-Adenosyl-L-methionine <=> ATP + L-Methionine + H2O (R00177, EC 2.5.1.6). Catalysed by S-adenosylmethionine synthetase: metK (ECH74115_4244).
Prephenate <=> L-Arogenate. Oxaloacetate + L-Arogenate <=> L-Aspartate + Prephenate (R01731, EC 2.6.1.57). Catalysed by aromatic-amino-acid transaminase: tyrB.
L-Arogenate <=> L-Phenylalanine. L-Arogenate <=> L-Phenylalanine + H2O + CO2 (R00691, EC 4.2.1.51). Catalysed by chorismate mutase / prephenate dehydratase: pheA.
L-Lysine <=> Cadaverine. L-Lysine <=> Cadaverine + CO2 (R00462, EC 4.1.1.18). Catalysed by lysine decarboxylase: ldcC1 (ECH74115_0196), ldcC2 (ECH74115_5647).
L-Glutamate + L-Cysteine => gamma-L-Glutamyl-L-cysteine. ATP + L-Glutamate + L-Cysteine <=> ADP + Orthophosphate + gamma-L-Glutamyl-L-cysteine (R00894, EC 6.3.2.2). Catalysed by glutamate---cysteine ligase: gshA (ECH74115_3934).
trans,trans-Farnesyl diphosphate <=> di-trans,poly-cis-Undecaprenyl diphosphate. trans,trans-Farnesyl diphosphate + 8 Isopentenyl diphosphate <=> di-trans,poly-cis-Undecaprenyl diphosphate + 8 Diphosphate (R06447, EC 2.5.1.31). Catalysed by undecaprenyl diphosphate synthase: uppS (ECH74115_0184).
trans,trans-Farnesyl diphosphate <=> all-trans-Octaprenyl diphosphate. trans,trans-Farnesyl diphosphate + 5 Isopentenyl diphosphate <=> all-trans-Octaprenyl diphosphate + 5 Diphosphate (R09248, EC 2.5.1.90). Catalysed by octaprenyl-diphosphate synthase: ispB (ECH74115_4509).
Acyl-carrier protein + Malonyl-CoA <=> Malonyl-[acyl-carrier protein]. Malonyl-CoA + Acyl-carrier protein <=> CoA + Malonyl-[acyl-carrier protein] (R01626, EC 2.3.1.39). Catalysed by [acyl-carrier-protein] S-malonyltransferase: fabD (ECH74115_1296), fabD (ECH74115_1471).
Acetyl-CoA <=> Malonyl-CoA. ATP + Acetyl-CoA + HCO3- <=> ADP + Orthophosphate + Malonyl-CoA (R00742, EC 6.4.1.2). Catalysed by acetyl-CoA carboxylase, biotin carboxylase subunit: accC (ECH74115_4573); acetyl-CoA carboxylase carboxyl transferase subunit alpha: accA (ECH74115_0195); acetyl-CoA carboxylase carboxyl transferase subunit beta: accD (ECH74115_3456); acetyl-CoA carboxylase biotin carboxyl carrier protein: accB (ECH74115_4572).
Acetate <=> Acetyl-CoA. ATP + Acetate + CoA <=> AMP + Diphosphate + Acetyl-CoA (R00235, EC 6.2.1.1). Catalysed by acetyl-CoA synthetase: acsA (ECH74115_5574).
Propanoyl-CoA + Acetyl-CoA <=> 2-Methylacetoacetyl-CoA. Propanoyl-CoA + Acetyl-CoA <=> CoA + 2-Methylacetoacetyl-CoA (R00927, EC 2.3.1.16). Catalysed by acetyl-CoA acyltransferase: fadI, fadA.
cis-beta-D-Glucosyl-2-hydroxycinnamate <=> cis-2-Hydroxycinnamate. cis-beta-D-Glucosyl-2-hydroxycinnamate + H2O <=> cis-2-Hydroxycinnamate + D-Glucose (R04998, EC 3.2.1.21). Catalysed by beta-glucosidase: bglX (ECH74115_3257).
Acetaldehyde <=> Acetate. Acetaldehyde + NADP+ + H2O <=> Acetate + NADPH + H+ (R00711, EC 1.2.1.-). Catalysed by aldehyde dehydrogenase: aldB (ECH74115_4958).
Malonyl-CoA <=> Dodecanoyl-[acyl-carrier protein]. Malonyl-CoA + Acetyl-CoA <=> Dodecanoyl-[acyl-carrier protein] (R11671). Catalysed by 3-oxoacyl-[acyl-carrier protein] reductase: fabG (ECH74115_1472), ECH74115_4813; enoyl-[acyl-carrier protein] reductase I: fabI (ECH74115_1925); [acyl-carrier-protein] S-malonyltransferase: fabD.
L-Aspartate <=> Oxaloacetate. L-Aspartate + 2-Oxoglutarate <=> Oxaloacetate + L-Glutamate (R00355, EC 2.6.1.1). Catalysed by aspartate aminotransferase: aspC.
Oxaloacetate <=> Phosphoenolpyruvate. ATP + Oxaloacetate <=> ADP + Phosphoenolpyruvate + CO2 (R00341, EC 4.1.1.49). Catalysed by phosphoenolpyruvate carboxykinase (ATP): pckA (ECH74115_4709).
Pyruvate <=> Phosphoenolpyruvate. ATP + Pyruvate + H2O <=> AMP + Phosphoenolpyruvate + Orthophosphate (R00199, EC 2.7.9.2). Catalysed by pyruvate, water dikinase: ppsA (ECH74115_2419).
Pyruvate <=> Phosphoenolpyruvate. ATP + Pyruvate <=> ADP + Phosphoenolpyruvate (R00200, EC 2.7.1.40). Catalysed by pyruvate kinase: pykF (ECH74115_2390), pykA (ECH74115_2590).
Pyruvate <=> Acetyl-CoA. Pyruvate + CoA + NAD+ <=> Acetyl-CoA + CO2 + NADH + H+ (R00209, EC 1.2.1.104). Catalysed by pyruvate dehydrogenase E1 component: aceE (ECH74115_0121); dihydrolipoyl dehydrogenase: lpdA; pyruvate dehydrogenase E2 component (dihydrolipoyllysine-residue acetyltransferase): aceF (ECH74115_0122).
Pyruvate <=> Acetyl-CoA. 2 Reduced ferredoxin + Acetyl-CoA + CO2 + 2 H+ <=> 2 Oxidized ferredoxin + Pyruvate + CoA (R01196, EC 1.2.7.1). Catalysed by pyruvate-ferredoxin/flavodoxin oxidoreductase: ydbK (ECH74115_1998).
4-Coumarate <=> 4-Hydroxystyrene. 4-Coumarate <=> 4-Hydroxystyrene + CO2 (R02952, EC 4.1.1.102). Catalysed by flavin prenyltransferase: ubiX, kpdB.
Sinapyl alcohol <=> Syringyl lignin (R03919, EC 1.11.1.21). Catalysed by catalase-peroxidase: katG (ECH74115_5403), katG (ECH74115_B0099).
L-Tyrosine <=> 3-(4-Hydroxyphenyl)pyruvate. L-Tyrosine + 2-Oxoglutarate <=> 3-(4-Hydroxyphenyl)pyruvate + L-Glutamate (R00734, EC 2.6.1.1, 2.6.1.57, 2.6.1.9). Catalysed by aspartate aminotransferase: aspC; histidinol-phosphate aminotransferase: hisC; aromatic-amino-acid transaminase: tyrB.
Coniferyl alcohol <=> Guaiacyl lignin (R02596, EC 1.11.1.21). Catalysed by catalase-peroxidase: katG.
4-Coumaryl alcohol <=> p-Hydroxyphenyl lignin (R04007, EC 1.11.1.21). Catalysed by catalase-peroxidase: katG.
Dimethylallyl diphosphate <=> tRNA containing 6-isopentenyladenosine. Dimethylallyl diphosphate + tRNA adenine <=> Diphosphate + tRNA containing 6-isopentenyladenosine (R01122, EC 2.5.1.75). Catalysed by tRNA dimethylallyltransferase: miaA (ECH74115_5687).
Dimethylallyl diphosphate <=> 1-Hydroxy-2-methyl-2-butenyl 4-diphosphate. Dimethylallyl diphosphate + 2 Oxidized ferredoxin + H2O <=> 1-Hydroxy-2-methyl-2-butenyl 4-diphosphate + 2 Reduced ferredoxin + 2 H+ (R08210, EC 1.17.7.4). Catalysed by 4-hydroxy-3-methylbut-2-en-1-yl diphosphate reductase: ispH.
Menaquinone <=> Menaquinol. Menaquinone + H+ + NADH <=> Menaquinol + NAD+ (R02964, EC 1.6.5.2). Catalysed by NAD(P)H dehydrogenase (quinone): wrbA (ECH74115_1242); NAD(P)H dehydrogenase (quinone): ECH74115_5728.
Isochorismate <=> (2S,3S)-2,3-Dihydro-2,3-dihydroxybenzoate. Isochorismate + H2O <=> (2S,3S)-2,3-Dihydro-2,3-dihydroxybenzoate + Pyruvate (R03037, EC 3.3.2.1). Catalysed by bifunctional isochorismate lyase / aryl carrier protein: entB (ECH74115_0680).
(2S,3S)-2,3-Dihydro-2,3-dihydroxybenzoate <=> 2,3-Dihydroxybenzoate. (2S,3S)-2,3-Dihydro-2,3-dihydroxybenzoate + NAD+ <=> 2,3-Dihydroxybenzoate + NADH + H+ (R01505, EC 1.3.1.28). Catalysed by 2,3-dihydro-2,3-dihydroxybenzoate dehydrogenase: entA (ECH74115_0681).
2,3-Dihydroxybenzoate <=> Enterochelin. 6 ATP + 3 2,3-Dihydroxybenzoate + 3 L-Serine <=> Enterochelin + 6 AMP + 6 Diphosphate (R07644, EC 6.3.2.14). Catalysed by bifunctional isochorismate lyase / aryl carrier protein: entB; enterobactin synthetase component D / holo-[acyl-carrier protein] synthase: entD (ECH74115_0666); 2,3-dihydroxybenzoate---[aryl-carrier protein] ligase: entE (ECH74115_0679); L-serine---[L-seryl-carrier protein] ligase: entF (ECH74115_0671).
Phylloquinol <=> Phylloquinone. Phylloquinone + NADH + H+ <=> Phylloquinol + NAD+ (R03816, EC 1.6.5.2). Catalysed by NAD(P)H dehydrogenase (quinone): wrbA; NAD(P)H dehydrogenase (quinone): ECH74115_5728.
L-Valine <=> 3-Methyl-2-oxobutanoic acid. L-Valine + Pyruvate <=> 3-Methyl-2-oxobutanoic acid + L-Alanine (R01215, EC 2.6.1.66). Catalysed by valine--pyruvate aminotransferase: avtA (ECH74115_4948); alanine-synthesizing transaminase: ECH74115_3429.
2-Oxoglutarate <=> Succinyl-CoA. 2-Oxoglutarate + CoA + NAD+ <=> Succinyl-CoA + CO2 + NADH + H+ (R08549, EC 1.2.1.105). Catalysed by 2-oxoglutarate dehydrogenase E1 component: sucA (ECH74115_0818); dihydrolipoyl dehydrogenase: lpdA; 2-oxoglutarate dehydrogenase E2 component (dihydrolipoamide succinyltransferase): sucB (ECH74115_0819).
L-Glutamate <=> 2-Oxoglutarate. 2 L-Glutamate + NADP+ <=> L-Glutamine + 2-Oxoglutarate + NADPH + H+ (R00114, EC 1.4.1.13). Catalysed by glutamate synthase (NADPH) large chain: gltB (ECH74115_4535); glutamate synthase (NADPH) small chain: gltD (ECH74115_4536).
L-Glutamate <=> L-Glutamyl 5-phosphate. ATP + L-Glutamate <=> ADP + L-Glutamyl 5-phosphate (R00239, EC 2.7.2.11). Catalysed by glutamate 5-kinase: proB (ECH74115_0287).
L-Glutamate <=> N-Acetyl-L-glutamate. Acetyl-CoA + L-Glutamate <=> CoA + N-Acetyl-L-glutamate (R00259, EC 2.3.1.1). Catalysed by amino-acid N-acetyltransferase: argA (ECH74115_4083).
N-Acetyl-L-glutamate <=> N-Acetyl-L-glutamate 5-phosphate. ATP + N-Acetyl-L-glutamate <=> ADP + N-Acetyl-L-glutamate 5-phosphate (R02649, EC 2.7.2.8). Catalysed by acetylglutamate kinase: argB (ECH74115_5419).
Uroporphyrinogen I <=> Coproporphyrinogen I. Uroporphyrinogen I <=> Coproporphyrinogen I + 4 CO2 (R04972, EC 4.1.1.37). Catalysed by uroporphyrinogen decarboxylase: hemE.
Heme <=> Heme O. Heme + H2O + trans,trans-Farnesyl diphosphate <=> Heme O + Diphosphate (R07411, EC 2.5.1.141). Catalysed by heme o synthase: cyoE (ECH74115_0512).
3-Phospho-D-glycerate <=> 3-Phospho-D-glyceroyl phosphate. ATP + 3-Phospho-D-glycerate <=> ADP + 3-Phospho-D-glyceroyl phosphate (R01512, EC 2.7.2.3). Catalysed by phosphoglycerate kinase: pgk (ECH74115_4223).
3-Phospho-D-glycerate <=> 3-Phosphonooxypyruvate. 3-Phospho-D-glycerate + NAD+ <=> 3-Phosphonooxypyruvate + NADH + H+ (R01513, EC 1.1.1.95). Catalysed by D-3-phosphoglycerate dehydrogenase / 2-oxoglutarate reductase: serA (ECH74115_4208).
L-Serine <=> Pyruvate. L-Serine <=> Pyruvate + Ammonia (R00220, EC 4.3.1.17, 4.3.1.19). Catalysed by L-serine dehydratase: sdaA (ECH74115_2543), sdaB (ECH74115_4061), tdcG (ECH74115_4425); threonine dehydratase: tdcB (ECH74115_4430), ilvA (ECH74115_5206).
L-Serine <=> O-Phospho-L-serine. O-Phospho-L-serine + H2O <=> L-Serine + Orthophosphate (R00582, EC 3.1.3.3). Catalysed by phosphoserine phosphatase: serB (ECH74115_5902).
O-Phospho-L-serine <=> 3-Phosphonooxypyruvate. O-Phospho-L-serine + 2-Oxoglutarate <=> 3-Phosphonooxypyruvate + L-Glutamate (R04173, EC 2.6.1.52). Catalysed by phosphoserine aminotransferase: serC (ECH74115_1068).
L-Cystathionine <=> L-Homocysteine. L-Cystathionine + H2O <=> L-Homocysteine + Ammonia + Pyruvate (R01286, EC 4.4.1.13). Catalysed by cysteine-S-conjugate beta-lyase: metC (ECH74115_4318); cysteine-S-conjugate beta-lyase: malY (ECH74115_2334).
L-Homocysteine <=> L-Methionine. 5-Methyltetrahydrofolate + L-Homocysteine <=> Tetrahydrofolate + L-Methionine (R00946, EC 2.1.1.13). Catalysed by 5-methyltetrahydrofolate--homocysteine methyltransferase: metH (ECH74115_5489).
2-(2'-Methylthio)ethylmalic acid <=> 3-(2'-Methylthio)ethylmalic acid (R08620, EC 4.2.1.170). Catalysed by 3-isopropylmalate/(R)-2-methylmalate dehydratase large subunit: leuC.
2-Oxo-5-methylthiopentanoic acid <=> Homomethionine. 2-Oxo-5-methylthiopentanoic acid + L-Amino acid <=> Homomethionine + 2-Oxo acid (R08622, EC 2.6.1.-). Catalysed by branched-chain amino acid aminotransferase: ilvE.
L-Homocysteine <=> L-Methionine. 5-Methyltetrahydropteroyltri-L-glutamate + L-Homocysteine <=> Tetrahydropteroyltri-L-glutamate + L-Methionine (R04405, EC 2.1.1.14). Catalysed by 5-methyltetrahydropteroyltriglutamate--homocysteine methyltransferase: metE (ECH74115_5270).
D-Glycerate <=> 2-Phospho-D-glycerate. D-Glycerate + ATP <=> 2-Phospho-D-glycerate + ADP (R08572, EC 2.7.1.165). Catalysed by glycerate 2-kinase: ECH74115_0615, garK (ECH74115_4436).
2-Phospho-D-glycerate <=> Phosphoenolpyruvate. 2-Phospho-D-glycerate <=> Phosphoenolpyruvate + H2O (R00658, EC 4.2.1.11). Catalysed by enolase 1/2/3: eno (ECH74115_4039).
2-Phospho-D-glycerate <=> 3-Phospho-D-glycerate (R01518, EC 5.4.2.11, 5.4.2.12). Catalysed by 2,3-bisphosphoglycerate-dependent phosphoglycerate mutase: gpmA (ECH74115_0857); 2,3-bisphosphoglycerate-independent phosphoglycerate mutase: gpmI (ECH74115_4985); 2,3-bisphosphoglycerate-dependent phosphoglycerate mutase: ECH74115_5911.
Ammonia <=> Carbamoyl phosphate. ATP + Ammonia + HCO3- <=> ADP + Carbamoyl phosphate + H2O (R00150, EC 2.7.2.2). Catalysed by carbamate kinase: ECH74115_0388, arcC (ECH74115_0622), ECH74115_4164.
Ammonia <=> L-Glutamine. L-Glutamine + H2O <=> L-Glutamate + Ammonia (R00256, EC 3.5.1.2, 6.3.5.5). Catalysed by glutaminase: glsA1 (ECH74115_0578), glsA2 (ECH74115_2137); carbamoyl-phosphate synthase large subunit: carB; carbamoyl-phosphate synthase small subunit: carA.
L-Proline <=> (S)-1-Pyrroline-5-carboxylate. L-Proline + NAD+ <=> (S)-1-Pyrroline-5-carboxylate + NADH + H+ (R01248, EC 1.5.1.2). Catalysed by pyrroline-5-carboxylate reductase: proC (ECH74115_0460).
L-Proline <=> (S)-1-Pyrroline-5-carboxylate. L-Proline + NADP+ <=> (S)-1-Pyrroline-5-carboxylate + NADPH + H+ (R01251, EC 1.5.1.2). Catalysed by pyrroline-5-carboxylate reductase: proC.
L-Proline <=> (S)-1-Pyrroline-5-carboxylate. L-Proline + Quinone <=> (S)-1-Pyrroline-5-carboxylate + Hydroquinone (R01253, EC 1.5.5.2). Catalysed by RHH-type transcriptional regulator, proline utilization regulon repressor / proline dehydrogenase / delta 1-pyrroline-5-carboxylate dehydrogenase: putA (ECH74115_1251).
ATP + Glycerol <=> ADP + sn-Glycerol 3-phosphate (R00847, EC 2.7.1.30). Catalysed by glycerol kinase: glpK (ECH74115_5381).
Links Glycerol and Glycerone. Glycerol + NAD+ <=> Glycerone + NADH + H+ (R01034, EC 1.1.1.6). Catalysed by glycerol dehydrogenase: gldA (ECH74115_5406).
Phosphatidate <=> CDP-diacylglycerol. CDP-diacylglycerol + H2O <=> CMP + Phosphatidate (R01797, EC 3.6.1.26). Catalysed by CDP-diacylglycerol pyrophosphatase: cdh (ECH74115_5373).
CDP-diacylglycerol <=> Phosphatidylserine. CDP-diacylglycerol + L-Serine <=> CMP + Phosphatidylserine (R01800, EC 2.7.8.8). Catalysed by CDP-diacylglycerol---serine O-phosphatidyltransferase: pssA (ECH74115_3822).
Phosphatidylserine <=> Phosphatidylethanolamine. Phosphatidylserine <=> Phosphatidylethanolamine + CO2 (R02055, EC 4.1.1.65). Catalysed by phosphatidylserine decarboxylase: psd (ECH74115_5676).
Phosphatidate <=> CDP-diacylglycerol. CTP + Phosphatidate <=> Diphosphate + CDP-diacylglycerol (R01799, EC 2.7.7.41). Catalysed by phosphatidate cytidylyltransferase: cdsA1 (ECH74115_0185), cdsA2 (ECH74115_2012).
Phosphatidate <=> 1-Acyl-sn-glycerol 3-phosphate. Phosphatidate + CoA <=> 1-Acyl-sn-glycerol 3-phosphate + Acyl-CoA (R02241, EC 2.3.1.51). Catalysed by 1-acyl-sn-glycerol-3-phosphate acyltransferase: plsC (ECH74115_4329).
1,2-Diacyl-sn-glycerol <=> Phosphatidate. ATP + 1,2-Diacyl-sn-glycerol <=> ADP + Phosphatidate (R02240, EC 2.7.1.107). Catalysed by diacylglycerol kinase (ATP): ECH74115_1317, dgkA (ECH74115_5523).
Phosphatidylcholine <=> (9Z,12Z,15Z)-Octadecatrienoic acid. Phosphatidylcholine + H2O <=> 1-Acyl-sn-glycero-3-phosphocholine + (9Z,12Z,15Z)-Octadecatrienoic acid (R07859, EC 3.1.1.4). Catalysed by phospholipase A1/A2: pldA (ECH74115_5262).
Phosphatidylcholine <=> (9Z,12Z,15Z)-Octadecatrienoic acid. Phosphatidylcholine + H2O <=> 2-Acyl-sn-glycero-3-phosphocholine + (9Z,12Z,15Z)-Octadecatrienoic acid (R07860, EC 3.1.1.32). Catalysed by phospholipase A1/A2: pldA.
ADP <=> ATP. ATP + NDP <=> ADP + Nucleoside triphosphate (R00331, EC 2.7.4.6). Catalysed by nucleoside-diphosphate kinase: ndk (ECH74115_3743).
L-Glutamate 5-semialdehyde <=> L-Glutamyl 5-phosphate. L-Glutamate 5-semialdehyde + Orthophosphate + NADP+ <=> L-Glutamyl 5-phosphate + NADPH + H+ (R03313, EC 1.2.1.41). Catalysed by glutamate-5-semialdehyde dehydrogenase: proA (ECH74115_0288).
